iAL1006_M (Fxe/biomodels): Reactions with no subsystem (part 5 of 6)
Organism: an organism or community that the file does not name
1154 reactions and 917 genes.

750. 5-(methylthio)-2,3-dioxopentyl-phosphate phosphohydrolase (isomerizing) (r0609)
   H2O + 5-(methylsulfanyl)-2,3-dioxopentyl phosphate → 1,2-dihydroxy-5-(methylthio)pent-1-en-3-one + phosphate  (cytosol)

751. 1,2-dihydroxy-5-(methylthio)pent-1-en-3-one:oxygen oxidoreductase (formate-forming) (r0610)
   1,2-dihydroxy-5-(methylthio)pent-1-en-3-one + O2 → 4-methylthio-2-oxobutanoate + formate  (cytosol)
   Genes: Pc20g12170

752. AMP:diphosphate phospho-D-ribosyltransferase (r0362)
   adenine + 5-phospho-alpha-D-ribose 1-diphosphate → AMP + diphosphate  (cytosol)
   Genes: Pc21g11750

753. adenine aminohydrolase (r0380)
   adenine + H2O → hypoxanthine + NH3  (cytosol)
   Genes: Pc16g10530 or Pc13g10630

754. IMP:diphosphate phospho-D-ribosyltransferase (r0383)
   hypoxanthine + 5-phospho-alpha-D-ribose 1-diphosphate → IMP + diphosphate  (cytosol)
   Genes: Pc13g05890

755. IMP 1,2-hydrolase (decyclizing) (r0348)
   5-formamido-1-(5-phospho-D-ribosyl)imidazole-4-carboxamide ⇌ H2O + IMP  (cytosol)
   Genes: Pc22g19100

756. Inosine 5'-monophosphate phosphohydrolase (r0389)
   H2O + IMP → inosine + phosphate  (cytosol)
   Genes: Pc22g00320

757. S-adenosyl-L-methionine carboxy-lyase [(5-deoxy-5-adenosyl)(3-aminopropyl)methylsulfonium-forming] (r0564)
   S-adenosyl-L-methionine → CO2 + S-adenosylmethioninamine  (cytosol)
   Genes: Pc21g01250

758. S-adenosylmethioninamine:spermidine 3-aminopropyltransferase (r0586)
   S-adenosylmethioninamine + spermidine → 5'-S-methyl-5'-thioadenosine + spermine  (cytosol)
   Genes: Pc13g12400

759. S-adenosylmethioninamine:putrescine 3-aminopropyltransferase (r0561)
   S-adenosylmethioninamine + putrescine → 5'-S-methyl-5'-thioadenosine + spermidine  (cytosol)
   Genes: Pc13g12400

760. spermidine:(acceptor) oxidoreductase (r0565)
   H2O + O2 + spermidine → trimethylenediamine + 4-aminobutanal + H2O2  (cytosol)
   Genes: Pc21g14310

761. primary-amine oxidase (r0762)
   trimethylenediamine + H2O + O2 → 3-aminopropanal + H2O2 + NH3  (cytosol)
   Genes: Pc21g04560

762. uroporphyrinogen-III carboxy-lyase (r0475)
   uroporphyrinogen III → 4 CO2 + coproporphyrinogen III  (cytosol)
   Genes: Pc16g10100

763. L-arginine:tRNA(Arg) ligase (AMP-forming) (r0769)
   L-arginine + ATP + transfer RNA → L-arginyl-tRNA(Arg) + AMP + diphosphate  (cytosol)
   Genes: Pc12g12720

764. L-tryptophan:tRNA(Trp) ligase (AMP-forming) (r0792)
   ATP + transfer RNA + L-tryptophan → AMP + diphosphate + L-tryptophanyl-tRNA(Trp)  (mitochondria)
   Genes: Pc12g04630

765. L-isoleucine:tRNA(Ile) ligase (AMP-forming) (r0782)
   ATP + L-isoleucine + transfer RNA → AMP + L-isoleucyl-tRNA(Ile) + diphosphate  (mitochondria)
   Genes: Pc21g13710

766. L-methionine:tRNAMet ligase (AMP-forming) (r0787)
   ATP + L-methionine + transfer RNA → AMP + L-methionyl-tRNA(Met) + diphosphate  (mitochondria)
   Genes: Pc13g07310

767. L-tyrosine:tRNA(Tyr) ligase (AMP-forming) (r0789)
   ATP + transfer RNA + L-tyrosine → AMP + diphosphate + L-tyrosyl-tRNA(Tyr)  (mitochondria)
   Genes: Pc13g07980

768. L-threonine:tRNA(Thr) ligase (AMP-forming) (r0778)
   ATP + L-threonine + transfer RNA → AMP + diphosphate + L-threonyl-tRNA(Thr)  (mitochondria)
   Genes: Pc21g23230

769. L-glutamine:tRNA(Gln) ligase (AMP-forming) (r0775)
   ATP + L-glutamine + transfer RNA → AMP + L-glutaminyl-tRNA(Gln) + diphosphate  (mitochondria)
   Genes: Pc13g09720

770. L-glutamate:tRNA(Glu) ligase (AMP-forming) (r0772)
   ATP + L-glutamate + transfer RNA → AMP + L-glutamyl-tRNA(Glu) + diphosphate  (mitochondria)
   Genes: Pc21g01750

771. L-asparagine:tRNA(Asn) ligase (AMP-forming) (r0766)
   L-asparagine + ATP + transfer RNA → AMP + L-asparaginyl-tRNA(Asn) + diphosphate  (mitochondria)
   Genes: Pc12g15910

772. L-aspartate:tRNA(Asp) ligase (AMP-forming) (r0765)
   L-aspartate + ATP + transfer RNA → AMP + L-aspartyl-tRNA(Asp) + diphosphate  (mitochondria)
   Genes: Pc22g21630 or Pc13g08090

773. S-aminomethyldihydrolipoylprotein:(6S)-tetrahydrofolate aminomethyltransferase (ammonia-forming) (r0635)
   S-aminomethyldihydrolipoyllysine-[H-protein] + tetrahydrofolate → dihydrolipoyllysine-[H-protein] + 5,10-methylenetetrahydrofolate + NH3  (mitochondria)
   Genes: Pc16g07470

774. dihydrolipoylprotein:NAD+ oxidoreductase (r0636)
   dihydrolipoyllysine-[H-protein] + NAD(+) → lipoyllysine-[H-protein] + NADH  (mitochondria)
   Genes: Pc20g04720

775. glycine:lipoylprotein oxidoreductase (decarboxylating and acceptor-aminomethylating) (r0634)
   glycine + lipoyllysine-[H-protein] → S-aminomethyldihydrolipoyllysine-[H-protein] + CO2  (mitochondria)
   Genes: Pc14g00390

776. 5-methyltetrahydrofolate:NADP+ oxidoreductase (r0131)
   5,10-methylenetetrahydrofolate + NADPH → 5-methyltetrahydrofolate + NADP(+)  (mitochondria)
   Genes: Pc15g00480 or Pc21g15910

777. 5,6,7,8-tetrahydrofolate:NADP+ oxidoreductase (r0143)
   dihydrofolate + NADPH ⇌ NADP(+) + tetrahydrofolate  (mitochondria)
   Genes: Pc13g03650 or Pc20g03140

778. 5,6,7,8-tetrahydrofolate:NADP+ oxidoreductase (r0144)
   dihydrofolate + NADP(+) ⇌ folates + NADPH  (mitochondria)
   Genes: Pc13g03650 or Pc20g03140

779. isocitrate:NADP+ oxidoreductase (decarboxylating) (r0089)
   isocitrate + NADP(+) → 2-oxoglutarate + CO2 + NADPH  (mitochondria)
   Genes: Pc20g03610

780. L-isoleucine:2-oxoglutarate aminotransferase (r0675)
   L-glutamate + 3-methyl-2-oxopentanoate ⇌ 2-oxoglutarate + L-isoleucine  (mitochondria)
   Genes: Pc12g12060 or Pc22g16780 or Pc22g20630 or Pc21g10820 or Pc22g22510

781. succinate-semialdehyde:NADP+ oxidoreductase (r0083)
   H2O + NADP(+) + succinate semialdehyde → NADPH + succinate  (mitochondria)
   Genes: Pc20g02410 or Pc13g03340 or Pc13g07790

782. NADPH:NAD+ oxidoreductase (r0452)
   NADH + NADP(+) → NADPH + NAD(+)  (mitochondria)
   Genes: Pc21g18800

783. 3-hydroxyacyl-CoA dehydrogenase (r0937)
   3-hydroxypentadecanoyl-CoA + NAD(+) → 3-oxopentadecanoyl-CoA + NADH  (mitochondria)
   Genes: Pc13g06830 or Pc19g00460 or Pc19g00500 or Pc21g05290

784. 3-ketoacyl-CoA thiolase (r0938)
   3-oxopentadecanoyl-CoA + CoA → acetyl-CoA + tridecanoyl-CoA  (mitochondria)
   Genes: Pc13g12930 or Pc21g04680

785. acyl-CoA dehydrogenase (r0939)
   tridecanoyl-CoA + FAD → trans-tridec-2-enoyl-CoA + FADH2  (mitochondria)
   Genes: Pc12g08530 or Pc14g00140 or Pc21g19000 or Pc20g15640 or Pc22g22700

786. enoyl-CoA hydratase (r0940)
   trans-tridec-2-enoyl-CoA + H2O ⇌ 3-hydroxytridecanoyl-CoA  (mitochondria)
   Genes: Pc22g21270 or Pc22g20810

787. 3-hydroxyacyl-CoA dehydrogenase (r0941)
   3-hydroxytridecanoyl-CoA + NAD(+) → 3-oxotridecanoyl-CoA + NADH  (mitochondria)
   Genes: Pc13g06830 or Pc19g00460 or Pc19g00500 or Pc21g05290

788. 3-ketoacyl-CoA thiolase (r0942)
   3-oxotridecanoyl-CoA + CoA → acetyl-CoA + undecanoyl-CoA  (mitochondria)
   Genes: Pc13g12930 or Pc21g04680

789. acyl-CoA dehydrogenase (r0943)
   undecanoyl-CoA + FAD → trans-undec-2-enoyl-CoA + FADH2  (mitochondria)
   Genes: Pc12g08530 or Pc14g00140 or Pc21g19000 or Pc20g15640 or Pc22g22700

790. enoyl-CoA hydratase (r0944)
   trans-undec-2-enoyl-CoA + H2O ⇌ 3-hydroxyundecanoyl-CoA  (mitochondria)
   Genes: Pc22g21270 or Pc22g20810

791. 3-hydroxyacyl-CoA dehydrogenase (r0945)
   3-hydroxyundecanoyl-CoA + NAD(+) → 3-oxoundecanoyl-CoA + NADH  (mitochondria)
   Genes: Pc13g06830 or Pc19g00460 or Pc19g00500 or Pc21g05290

792. 3-ketoacyl-CoA thiolase (r0946)
   3-oxoundecanoyl-CoA + CoA → acetyl-CoA + nonanoyl-CoA  (mitochondria)
   Genes: Pc13g12930 or Pc21g04680

793. acyl-CoA dehydrogenase (r0947)
   nonanoyl-CoA + FAD → trans-non-2-enoyl-CoA + FADH2  (mitochondria)
   Genes: Pc12g08530 or Pc14g00140 or Pc21g19000 or Pc20g15640 or Pc22g22700

794. enoyl-CoA hydratase (r0948)
   trans-non-2-enoyl-CoA + H2O ⇌ 3-hydroxynonanoyl-CoA  (mitochondria)
   Genes: Pc22g21270 or Pc22g20810

795. 3-hydroxyacyl-CoA dehydrogenase (r0949)
   3-hydroxynonanoyl-CoA + NAD(+) → 3-oxononanoyl-CoA + NADH  (mitochondria)
   Genes: Pc13g06830 or Pc19g00460 or Pc19g00500 or Pc21g05290

796. 3-ketoacyl-CoA thiolase (r0950)
   3-oxononanoyl-CoA + CoA → acetyl-CoA + heptanoyl-CoA  (mitochondria)
   Genes: Pc13g12930 or Pc21g04680

797. carnitine O-acetyltransferase (r1030)
   heptanoyl-CoA + carnitine ⇌ heptanoylcarnitine + CoA  (mitochondria)
   Genes: Pc20g15010

798. acyl-CoA dehydrogenase (r0951)
   heptanoyl-CoA + FAD → trans-hept-2-enoyl-CoA + FADH2  (mitochondria)
   Genes: Pc12g08530 or Pc14g00140 or Pc21g19000 or Pc20g15640 or Pc22g22700

799. enoyl-CoA hydratase (r0952)
   trans-hept-2-enoyl-CoA + H2O ⇌ 3-hydroxyheptanoyl-CoA  (mitochondria)
   Genes: Pc22g21270 or Pc22g20810

800. 3-hydroxyacyl-CoA dehydrogenase (r0953)
   3-hydroxyheptanoyl-CoA + NAD(+) → 3-oxoheptanoyl-CoA + NADH  (mitochondria)
   Genes: Pc13g06830 or Pc19g00460 or Pc19g00500 or Pc21g05290

801. 3-ketoacyl-CoA thiolase (r0954)
   3-oxoheptanoyl-CoA + CoA → acetyl-CoA + pentanoyl-CoA  (mitochondria)
   Genes: Pc13g12930 or Pc21g04680

802. carnitine O-acetyltransferase (r1106)
   pentanoyl-CoA + carnitine ⇌ pentanoylcarnitine + CoA  (mitochondria)
   Genes: Pc20g15010

803. acyl-CoA dehydrogenase (r0955)
   pentanoyl-CoA + FAD → trans-pent-2-enoyl-CoA + FADH2  (mitochondria)
   Genes: Pc12g08530 or Pc14g00140 or Pc21g19000 or Pc20g15640 or Pc22g22700

804. enoyl-CoA hydratase (r0956)
   trans-pent-2-enoyl-CoA + H2O ⇌ 3-hydroxypentanoyl-CoA  (mitochondria)
   Genes: Pc22g21270 or Pc22g20810

805. 3-hydroxyacyl-CoA dehydrogenase (r0957)
   3-hydroxypentanoyl-CoA + NAD(+) → 3-oxopentanoyl-CoA + NADH  (mitochondria)
   Genes: Pc13g06830 or Pc19g00460 or Pc19g00500 or Pc21g05290

806. 3-ketoacyl-CoA thiolase (r0958)
   3-oxopentanoyl-CoA + CoA → acetyl-CoA + propionyl-CoA  (mitochondria)
   Genes: Pc13g12930 or Pc21g04680

807. carnitine O-acetyltransferase (r1036)
   nonanoyl-CoA + carnitine ⇌ nonanoylcarnitine + CoA  (mitochondria)
   Genes: Pc20g15010

808. carnitine O-acetyltransferase (r1042)
   undecanoyl-CoA + carnitine ⇌ undecanoylcarnitine + CoA  (mitochondria)
   Genes: Pc20g15010

809. carnitine O-acetyltransferase (r1047)
   tridecanoyl-CoA + carnitine ⇌ tridecanoylcarnitine + CoA  (mitochondria)
   Genes: Pc20g15010

810. formate:NAD+ oxidoreductase (r0110)
   formate + NAD(+) → CO2 + NADH  (mitochondria)
   Genes: Pc12g04310 or Pc12g04310

811. ethanol:NAD+ oxidoreductase (r0021)
   ethanol + NAD(+) ⇌ acetaldehyde + NADH  (mitochondria)
   Genes: Pc22g21400

812. acetaldehyde:NAD+ oxidoreductase (r0053)
   acetaldehyde + H2O + NAD(+) → acetate + NADH  (mitochondria)
   Genes: Pc06g00180 or Pc14g01040 or Pc14g01080 or Pc22g24860

813. 3-hydroxyacyl-CoA dehydrogenase (r0925)
   3-hydroxyhexanoyl-CoA + NAD(+) → 3-oxohexanoyl-CoA + NADH  (mitochondria)
   Genes: Pc13g06830 or Pc19g00460 or Pc19g00500 or Pc21g05290

814. 3-ketoacyl-CoA thiolase (r0926)
   3-oxohexanoyl-CoA + CoA → acetyl-CoA + butyryl-CoA  (mitochondria)
   Genes: Pc13g12930 or Pc21g04680

815. 3-hydroxyacyl-CoA dehydrogenase (r0921)
   3-hydroxyoctanoyl-CoA + NAD(+) → 3-oxooctanoyl-CoA + NADH  (mitochondria)
   Genes: Pc13g06830 or Pc19g00460 or Pc19g00500 or Pc21g05290

816. 3-ketoacyl-CoA thiolase (r0922)
   3-oxooctanoyl-CoA + CoA → acetyl-CoA + hexanoyl-CoA  (mitochondria)
   Genes: Pc13g12930 or Pc21g04680

817. acyl-CoA dehydrogenase (r0923)
   hexanoyl-CoA + FAD → trans-hex-2-enoyl-CoA + FADH2  (mitochondria)
   Genes: Pc12g08530 or Pc14g00140 or Pc21g19000 or Pc20g15640 or Pc22g22700

818. enoyl-CoA hydratase (r0924)
   trans-hex-2-enoyl-CoA + H2O ⇌ 3-hydroxyhexanoyl-CoA  (mitochondria)
   Genes: Pc22g21270 or Pc22g20810

819. carnitine O-acetyltransferase (r1062)
   hexanoyl-CoA + carnitine ⇌ hexanoylcarnitine + CoA  (mitochondria)
   Genes: Pc20g15010

820. delta-1-pyrroline-5-carboxylate dehydrogenase (r0577)
   trans-4-hydroxy-L-proline + NAD(+) → NADH + L-1-pyrroline-3-hydroxy-5-carboxylate  (mitochondria)
   Genes: Pc12g08900 or Pc13g01370 or Pc21g19920

821. phenylethylalcohol:NAD+ oxidoreductase (r0732)
   NAD(+) + 2-phenylethanol ⇌ NADH + phenylacetaldehyde  (mitochondria)
   Genes: Pc21g09380

822. (1R,2S)-1-hydroxybutane-1,2,4-tricarboxylate:NAD+ oxidoreductase (decarboxylating) (r0688)
   homoisocitrate + NAD(+) → 2-oxoadipate + CO2 + NADH  (mitochondria)
   Genes: Pc18g05890

823. NAD-dependent aldehyde dehydrogenase (r0758)
   H2O + lactaldehyde + NAD(+) ⇌ (S)-lactate + NADH  (mitochondria)
   Genes: Pc06g00180 or Pc14g01040 or Pc14g01080 or Pc22g24860

824. (S)-lactate:ferricytochrome-c 2-oxidoreductase (r0065)
   2 ferricytochrome c + (S)-lactate → 2 ferrocytochrome c + pyruvate  (mitochondria)
   Genes: Pc12g14280 or Pc12g13290

825. pyruvate:2-oxobutanoate acetaldehydetransferase (decarboxylating) (r0651)
   2-oxobutanoate + pyruvate → acetohydroxybutyrate + CO2  (mitochondria)
   Genes: (Pc13g10120 and Pc22g18410) or Pc20g11440 or Pc22g23110

826. (S)-2-aceto-2-hydroxybutanoate:NADP+ oxidoreductase (isomerizing) (r0654)
   acetohydroxybutyrate + NADPH → (R)-3-hydroxy-3-methyl-2-oxopentanoate + NADP(+)  (mitochondria)
   Genes: Pc13g15810

827. (R)-2,3-dihydroxy-3-methylpentanoate:NADP+ oxidoreductase (isomerizing) (r0655)
   (R)-3-hydroxy-3-methyl-2-oxopentanoate + NADPH → (2R,3R)-2,3-dihydroxy-3-methylpentanoate + NADP(+)  (mitochondria)
   Genes: Pc13g15810

828. (R)-2,3-dihydroxy-3-methylpentanoate:NADP+ oxidoreductase (isomerizing) (r0657)
   (2R,3R)-2,3-dihydroxy-3-methylpentanoate → H2O + 3-methyl-2-oxopentanoate  (mitochondria)
   Genes: Pc22g11360 or Pc13g02430 or Pc22g22710

829. (S)-malate:NADP+ oxidoreductase(oxaloacetate-decarboxylating) (r0058)
   (S)-malate + NADP(+) → CO2 + NADPH + pyruvate  (mitochondria)
   Genes: Pc13g04510

830. 3-hydroxyacyl-CoA dehydrogenase (r0905)
   3-hydroxypalmitoyl-CoA + NAD(+) → 3-oxopalmitoyl-CoA + NADH  (mitochondria)
   Genes: Pc13g06830 or Pc19g00460 or Pc19g00500 or Pc21g05290

831. 3-ketoacyl-CoA thiolase (r0906)
   3-oxopalmitoyl-CoA + CoA → acetyl-CoA + myristoyl-CoA  (mitochondria)
   Genes: Pc13g12930 or Pc21g04680

832. carnitine O-acetyltransferase (r1083)
   myristoyl-CoA + carnitine ⇌ myristoylcarnitine + CoA  (mitochondria)
   Genes: Pc20g15010

833. acyl-CoA dehydrogenase (r0907)
   myristoyl-CoA + FAD → trans-tetradec-2-enoyl-CoA + FADH2  (mitochondria)
   Genes: Pc12g08530 or Pc14g00140 or Pc21g19000 or Pc20g15640 or Pc22g22700

834. enoyl-CoA hydratase (r0908)
   trans-tetradec-2-enoyl-CoA + H2O ⇌ 3-hydroxymyristoyl-CoA  (mitochondria)
   Genes: Pc22g21270 or Pc22g20810

835. 3-hydroxyacyl-CoA dehydrogenase (r0909)
   3-hydroxymyristoyl-CoA + NAD(+) → 3-oxomyristoyl-CoA + NADH  (mitochondria)
   Genes: Pc13g06830 or Pc19g00460 or Pc19g00500 or Pc21g05290

836. 3-ketoacyl-CoA thiolase (r0910)
   3-oxomyristoyl-CoA + CoA → acetyl-CoA + lauroyl-CoA  (mitochondria)
   Genes: Pc13g12930 or Pc21g04680

837. carnitine O-acetyltransferase (r1078)
   lauroyl-CoA + carnitine ⇌ lauroylcarnitine + CoA  (mitochondria)
   Genes: Pc20g15010

838. acyl-CoA dehydrogenase (r0911)
   lauroyl-CoA + FAD → trans-dodec-2-enoyl-CoA + FADH2  (mitochondria)
   Genes: Pc12g08530 or Pc14g00140 or Pc21g19000 or Pc20g15640 or Pc22g22700

839. enoyl-CoA hydratase (r0912)
   trans-dodec-2-enoyl-CoA + H2O ⇌ 3-hydroxylauroyl-CoA  (mitochondria)
   Genes: Pc22g21270 or Pc22g20810

840. 3-hydroxyacyl-CoA dehydrogenase (r0913)
   3-hydroxylauroyl-CoA + NAD(+) → 3-oxolauroyl-CoA + NADH  (mitochondria)
   Genes: Pc13g06830 or Pc19g00460 or Pc19g00500 or Pc21g05290

841. 3-ketoacyl-CoA thiolase (r0914)
   3-oxolauroyl-CoA + CoA → acetyl-CoA + decanoyl-CoA  (mitochondria)
   Genes: Pc13g12930 or Pc21g04680

842. carnitine O-acetyltransferase (r1073)
   decanoyl-CoA + carnitine ⇌ decanoylcarnitine + CoA  (mitochondria)
   Genes: Pc20g15010

843. acyl-CoA dehydrogenase (r0915)
   decanoyl-CoA + FAD → trans-dec-2-enoyl-CoA + FADH2  (mitochondria)
   Genes: Pc12g08530 or Pc14g00140 or Pc21g19000 or Pc20g15640 or Pc22g22700

844. enoyl-CoA hydratase (r0916)
   trans-dec-2-enoyl-CoA + H2O ⇌ 3-hydroxydecanoyl-CoA  (mitochondria)
   Genes: Pc22g21270 or Pc22g20810

845. 3-hydroxyacyl-CoA dehydrogenase (r0917)
   3-hydroxydecanoyl-CoA + NAD(+) → 3-oxodecanoyl-CoA + NADH  (mitochondria)
   Genes: Pc13g06830 or Pc19g00460 or Pc19g00500 or Pc21g05290

846. 3-ketoacyl-CoA thiolase (r0918)
   3-oxodecanoyl-CoA + CoA → acetyl-CoA + octanoyl-CoA  (mitochondria)
   Genes: Pc13g12930 or Pc21g04680

847. carnitine O-acetyltransferase (r1068)
   octanoyl-CoA + carnitine ⇌ octanoylcarnitine + CoA  (mitochondria)
   Genes: Pc20g15010

848. acyl-CoA dehydrogenase (r0919)
   octanoyl-CoA + FAD → trans-oct-2-enoyl-CoA + FADH2  (mitochondria)
   Genes: Pc12g08530 or Pc14g00140 or Pc21g19000 or Pc20g15640 or Pc22g22700

849. enoyl-CoA hydratase (r0920)
   trans-oct-2-enoyl-CoA + H2O ⇌ 3-hydroxyoctanoyl-CoA  (mitochondria)
   Genes: Pc22g21270 or Pc22g20810

850. 3-hydroxyacyl-CoA dehydrogenase (r0900)
   3-hydroxyicosanoyl-CoA + NAD(+) → 3-oxoicosanoyl-CoA + NADH  (mitochondria)
   Genes: Pc13g06830 or Pc19g00460 or Pc19g00500 or Pc21g05290

851. 3-ketoacyl-CoA thiolase (r0902)
   3-oxoicosanoyl-CoA + CoA → acetyl-CoA + stearoyl-CoA  (mitochondria)
   Genes: Pc13g12930 or Pc21g04680

852. acyl-CoA dehydrogenase (r0895)
   stearoyl-CoA + FAD → trans-octadec-2-enoyl-CoA + FADH2  (mitochondria)
   Genes: Pc12g08530 or Pc14g00140 or Pc21g19000 or Pc20g15640 or Pc22g22700

853. enoyl-CoA hydratase (r0897)
   trans-octadec-2-enoyl-CoA + H2O ⇌ 3-hydroxystearoyl-CoA  (mitochondria)
   Genes: Pc22g21270 or Pc22g20810

854. 3-hydroxyacyl-CoA dehydrogenase (r0899)
   3-hydroxystearoyl-CoA + NAD(+) → 3-oxostearoyl-CoA + NADH  (mitochondria)
   Genes: Pc13g06830 or Pc19g00460 or Pc19g00500 or Pc21g05290

855. 3-ketoacyl-CoA thiolase (r0901)
   3-oxostearoyl-CoA + CoA → acetyl-CoA + palmitoyl-CoA  (mitochondria)
   Genes: Pc13g12930 or Pc21g04680

856. carnitine O-acetyltransferase (r1088)
   palmitoyl-CoA + carnitine ⇌ palmitoylcarnitine + CoA  (mitochondria)
   Genes: Pc20g15010

857. acyl-CoA dehydrogenase (r0903)
   palmitoyl-CoA + FAD → trans-hexadec-2-enoyl-CoA + FADH2  (mitochondria)
   Genes: Pc12g08530 or Pc14g00140 or Pc21g19000 or Pc20g15640 or Pc22g22700

858. enoyl-CoA hydratase (r0904)
   trans-hexadec-2-enoyl-CoA + H2O ⇌ 3-hydroxypalmitoyl-CoA  (mitochondria)
   Genes: Pc22g21270 or Pc22g20810

859. carnitine O-acetyltransferase (r1098)
   stearoyl-CoA + carnitine ⇌ stearoylcarnitine + CoA  (mitochondria)
   Genes: Pc20g15010

860. isocitrate:NAD+ oxidoreductase (decarboxylating) (r0088)
   isocitrate + NAD(+) → 2-oxoglutarate + CO2 + NADH  (mitochondria)
   Genes: Pc13g11380 and Pc14g01170

861. succinate-semialdehyde:NAD+ oxidoreductase (r0082)
   H2O + NAD(+) + succinate semialdehyde → NADH + succinate  (mitochondria)
   Genes: Pc20g02410 or Pc13g03340 or Pc13g07790

862. proline dehydrogenase (r0470)
   NAD(+) + L-proline → NADH + (S)-1-pyrroline-5-carboxylate  (mitochondria)
   Genes: Pc13g01340 or Pc21g19930

863. spontaneous conversion (r0588)
   H2O + (S)-1-pyrroline-5-carboxylate ⇌ L-glutamate 5-semialdehyde  (mitochondria)

864. (S)-lactaldehyde:NAD+ oxidoreductase (r0049)
   H2O + lactaldehyde + NAD(+) → (R)-lactate + NADH  (mitochondria)
   Genes: Pc06g00180 or Pc14g01040 or Pc14g01080 or Pc22g24860

865. (R)-lactate:ferricytochrome-c 2-oxidoreductase (r0066)
   2 ferricytochrome c + (R)-lactate → 2 ferrocytochrome c + pyruvate  (mitochondria)
   Genes: Pc21g11530

866. NAD+ phosphohydrolase (r0454)
   H2O + NAD(+) → AMP + nicotinamide mononucleotide  (mitochondria)
   Genes: Pc21g16050

867. 5,10-methylenetetrahydrofolate:glycine hydroxymethyltransferase (r0149)
   glycine + H2O + 5,10-methylenetetrahydrofolate ⇌ L-serine + tetrahydrofolate  (mitochondria)
   Genes: Pc13g05010

868. succinyl-CoA:glycine C-succinyltransferase (decarboxylating) (r0471)
   glycine + succinyl-CoA → 5-aminolevulinate + CO2 + CoA  (mitochondria)
   Genes: Pc22g13500

869. acyl-CoA dehydrogenase (r0935)
   pentadecanoyl-CoA + FAD → trans-pentadec-2-enoyl-CoA + FADH2  (mitochondria)
   Genes: Pc12g08530 or Pc14g00140 or Pc21g19000 or Pc20g15640 or Pc22g22700

870. enoyl-CoA hydratase (r0936)
   trans-pentadec-2-enoyl-CoA + H2O ⇌ 3-hydroxypentadecanoyl-CoA  (mitochondria)
   Genes: Pc22g21270 or Pc22g20810

871. carnitine O-acetyltransferase (r1052)
   pentadecanoyl-CoA + carnitine ⇌ pentadecanoylcarnitine + CoA  (mitochondria)
   Genes: Pc20g15010

872. diphosphate phosphohydrolase (r0115)
   H2O + diphosphate → 2 phosphate  (mitochondria)
   Genes: Pc20g07230

873. diphosphate phosphohydrolase (r0114)
   H2O + diphosphate → 2 phosphate  (cytosol)
   Genes: Pc20g07230

874. ubiquinol oxidase (mitochondrial alternative oxidase (aox)) (r0116)
   0.5 O2 + ubiquinol → H2O + ubiquinone  (mitochondria)
   Genes: Pc12g10440 or Pc18g06440

875. NADH:ubiquinone oxidoreductase (r0113)
   NADH + ubiquinone → NAD(+) + ubiquinol  (mitochondria)
   Genes: Pc12g15240 and Pc22g09110 and Pc16g10510 and Pc22g09150 and Pc24g03050 and Pc12g08820 and Pc22g11120 and Pc22g01610 and Pc22g06720 and Pc20g00390 and Pc21g14680 and Pc12g12260 and Pc22g20850

876. ATP maintenance (r1466)
   4.14 ATP + 4.14 H2O → 4.14 ADP + 4.14 phosphate  (cytosol)

877. artificial penicillin synthesis (r1467)
   ATP + H2O + isopenicillin N → L-2-aminoadipate + AMP + artificial penicillin + diphosphate  (peroxisome)

878. O3-acetyl-L-serine:hydrogen-sulfide (r0594)
   O-acetyl-L-serine + H2S → acetate + L-cysteine  (mitochondria)
   Genes: Pc20g10940 or Pc21g14890

879. L-cysteine:[ThiI] sulfurtransferase (r0514)
   L-cysteine + cysteine-[enzyme] → L-alanine + S-sulfanylcysteine-[enzyme]  (mitochondria)
   Genes: Pc13g15700

880. (S)-ureidoglycolate urea-lyase (glyoxylate-forming) (r0335)
   (-)-ureidoglycolate → glyoxylate + urea  (peroxisome)
   Genes: Pc20g09430

881. L-alanine:glyoxylate aminotransferase (r0558)
   L-alanine + glyoxylate ⇌ glycine + pyruvate  (peroxisome)
   Genes: Pc16g02790

882. (R)-lactate:NAD+ oxidoreductase (r0063)
   (R)-lactate + NAD(+) ⇌ NADH + pyruvate  (peroxisome)
   Genes: Pc21g23650

883. acetyl-CoA:glyoxylate C-acetyltransferase (thioester-hydrolysing, carboxymethyl-forming) (r0102)
   acetyl-CoA + glyoxylate + H2O → CoA + (S)-malate  (peroxisome)
   Genes: Pc20g13550

884. ATP diphosphate-lyase (cyclizing; 3',5'-cyclic-AMP-forming) (r0337)
   ATP → diphosphate + 3',5'-cyclic AMP  (cytosol)
   Genes: Pc12g11480

885. adenosine 3',5'-phosphate 5'-nucleotidohydrolase (r0353)
   H2O + 3',5'-cyclic AMP → AMP  (cytosol)
   Genes: Pc16g10380 or Pc16g13410

886. GTP diphosphate-lyase (cyclizing; 3',5'-cyclic-GMP-forming) (r0339)
   GTP → diphosphate + 3',5'-cyclic GMP  (cytosol)
   Genes: Pc12g11480

887. guanosine 3',5'-cyclic phosphate 5'-nucleotidohydrolase (r0355)
   H2O + 3',5'-cyclic GMP → GMP  (cytosol)
   Genes: Pc16g10380 or Pc16g13410

888. 3-hydroxypalmitoyl-[acyl-carrier-protein] dehydratase (r0852)
   3-hydroxybutyryl-[acp] ⇌ trans-but-2-enoyl-[acp] + H2O  (cytosol)
   Genes: Pc14g00740

889. glycolate:NAD+ oxidoreductase (r0106)
   glycolate + NAD(+) → glyoxylate + NADH  (peroxisome)
   Genes: Pc21g22080

890. glycolate:oxygen 2-oxidoreductase (r0107)
   glycolate + O2 → glyoxylate + H2O2  (peroxisome)
   Genes: Pc18g01590

891. isocitrate glyoxylate-lyase (succinate-forming) (r0103)
   isocitrate → glyoxylate + succinate  (peroxisome)
   Genes: Pc22g03660

892. citrate oxaloacetate-lyase (forming acetate from the pro-S carboxymethyl group of citrate) (r0100)
   citrate → acetate + oxaloacetate  (cytosol)
   Genes: Pc22g02980 and Pc21g20480

893. acetyl-CoA:oxaloacetate C-acetyltransferase [(pro-S)-carboxymethyl-forming, ADP-phosphorylating] (r0101)
   ATP + citrate + CoA → acetyl-CoA + ADP + oxaloacetate + phosphate  (cytosol)
   Genes: Pc21g20490 and Pc21g20480

894. pyrroline-5-carboxylate reductase (r0580)
   NADPH + L-1-pyrroline-3-hydroxy-5-carboxylate → trans-4-hydroxy-L-proline + NADP(+)  (cytosol)
   Genes: Pc12g13680 or Pc16g08760 or Pc22g23710

895. trans-4-hydroxy-L-proline:NAD+ 5-oxidoreductase (r0581)
   NADH + L-1-pyrroline-3-hydroxy-5-carboxylate → trans-4-hydroxy-L-proline + NAD(+)  (cytosol)
   Genes: Pc12g13680 or Pc16g08760 or Pc22g23710

896. chitin amidohydrolase (r0326)
   chitin + H2O → acetate + chitosan  (extracellular)
   Genes: Pc20g02200

897. chitosan N-acetylglucosaminohydrolase (r0332)
   chitosan + H2O → D-glucosamine  (extracellular)
   Genes: Pc12g07820

898. [1,4-(N-Acetyl-beta-D-glucosaminyl)]n glycanohydrolase (r0321)
   chitin + H2O → N-acetyl-D-glucosamine  (extracellular)
   Genes: Pc13g00130 or Pc13g09520

899. alpha-L-arabinan arabinofuranohydrolase (r0328)
   alpha-L-arabinan + H2O → L-arabinose  (extracellular)

900. phenoxymethylpenicillin hydrolase (r0820)
   H2O + phenoxymethylpenicillin → phenoxymethylpenicilloic acid  (cytosol)

901. GTP 7,8-8,9-dihydrolase (r0136)
   GTP + H2O → 7,8-dihydroneopterin 3'-triphosphate + formate  (cytosol)
   Genes: Pc20g04620 or Pc21g16300

902. 2-amino-4-hydroxy-6-(erythro-1,2,3-trihydroxypropyl)dihydropteridine triphosphate phosphohydrolase (alkaline optimum) (r0137)
   7,8-dihydroneopterin 3'-triphosphate → 7,8-dihydroneopterin + 3 phosphate  (cytosol)
   Genes: Pc22g06490 or Pc18g04190

903. 2-amino-4-hydroxy-6-(D-erythro-1,2,3-trihydroxypropyl)-7,8-dihydropteridine glycolaldehyde-lyase (r0138)
   7,8-dihydroneopterin → 2-amino-6-(hydroxymethyl)-7,8-dihydropteridin-4-ol + glycolaldehyde  (cytosol)
   Genes: Pc22g19630

904. ATP:2-amino-4-hydroxy-6-hydroxymethyl-7,8-dihydropteridine 6'-pyrophosphotransferase (r0139)
   2-amino-6-(hydroxymethyl)-7,8-dihydropteridin-4-ol + ATP → (2-amino-4-hydroxy-7,8-dihydropteridin-6-yl)methyl trihydrogen diphosphate + AMP  (cytosol)
   Genes: Pc22g19630

905. chitinase (r0319)
   2 chitin + H2O → chitobiose  (extracellular)
   Genes: Pc13g00130 or Pc13g09520

906. chitobiose N-acetylglucosaminohydrolase (r0317)
   chitobiose + H2O → 2 N-acetyl-D-glucosamine  (extracellular)
   Genes: Pc20g10360

907. UDP phosphohydrolase (r0436)
   H2O + UDP → phosphate + UMP  (cytosol)
   Genes: Pc12g15040 or Pc21g11060

908. uridine 5'-monophosphate phosphohydrolase (r0431)
   H2O + UMP → phosphate + uridine  (cytosol)
   Genes: Pc22g00320

909. ATP:uridine 5'-phosphotransferase (r0418)
   ATP + uridine → ADP + UMP  (cytosol)
   Genes: Pc22g09180

910. ATP:UMP phosphotransferase (r0414)
   ADP + UDP ⇌ ATP + UMP  (cytosol)
   Genes: Pc21g04870

911. GTP:uridine 5'-phosphotransferase (r0416)
   GDP + UMP ⇌ GTP + uridine  (cytosol)
   Genes: Pc22g09180

912. uridine ribohydrolase (r0423)
   H2O + uridine → D-ribose + uracil  (cytosol)
   Genes: Pc18g02220

913. ATP:D-ribose 5-phosphotransferase (r0037)
   ATP + D-ribose → ADP + D-ribose 5-phosphate  (cytosol)
   Genes: Pc12g02790 or Pc21g15560

914. 5,6-dihydrouracil:NADP+ oxidoreductase (r0760)
   NADPH + uracil → 5,6-dihydrouracil + NADP(+)  (cytosol)

915. 5,6-dihydrouracil amidohydrolase (r0761)
   5,6-dihydrouracil + H2O → N-carbamoyl-beta-alanine  (cytosol)
   Genes: Pc22g20690

916. N-carbamoyl-beta-alanine amidohydrolase (r0759)
   H2O + N-carbamoyl-beta-alanine → CO2 + NH3 + beta-alanine  (cytosol)
   Genes: Pc22g02460 or Pc22g06660

917. UMP:diphosphate phospho-alpha-D-ribosyltransferase (r0415)
   5-phospho-alpha-D-ribose 1-diphosphate + uracil → diphosphate + UMP  (cytosol)
   Genes: Pc21g01810

918. cytidine-5'-monophosphate phosphohydrolase (r0430)
   CMP + H2O → cytidine + phosphate  (cytosol)
   Genes: Pc22g00320

919. cytidine aminohydrolase (r0442)
   cytidine + H2O → NH3 + uridine  (cytosol)
   Genes: Pc16g01040

920. GTP:cytidine 5'-phosphotransferase (r0417)
   cytidine + GTP → CMP + GDP  (cytosol)
   Genes: Pc22g09180

921. carnitine O-acetyltransferase (r1057)
   heptadecanoyl-CoA + carnitine ⇌ heptadecanoylcarnitine + CoA  (mitochondria)
   Genes: Pc20g15010

922. N,N-dimethylglycine oxidase (r0630)
   N,N-dimethylglycine + FAD + H2O → FADH2 + formaldehyde + sarcosine  (mitochondria)
   Genes: Pc13g04270

923. sarcosine:oxygen oxidoreductase (demethylating) (r0631)
   H2O + O2 + sarcosine → formaldehyde + glycine + H2O2  (cytosol)
   Genes: Pc20g10700 or (Pc18g03220 and Pc13g10660)

924. L-threonine ammonia-lyase (2-oxobutanoate-forming) (r0633)
   L-threonine → NH3 + 2-oxobutanoate  (mitochondria)
   Genes: Pc13g07730 or Pc13g03320 or Pc06g01410 or Pc13g15800

925. NADPH:oxygen oxidoreductase (r0124)
   NADPH + O2 → H2O2 + NADP(+)  (cytosol)
   Genes: Pc22g01190

926. 6-carboxyhyxanoate:CoA ligase (AMP-forming) (r0492)
   pimelate + ATP + CoA → AMP + pimeloyl-CoA + diphosphate  (cytosol)

927. nucleoside triphosphatase (r0441)
   GTP + 3 H2O → guanosine + 3 phosphate  (cytosol)
   Genes: Pc20g13780

928. cytidine-5'-monophosphate phosphoribohydrolase (r0440)
   CMP + H2O → cytosine + D-ribose 5-phosphate  (cytosol)

929. cytosine aminohydrolase (r0449)
   cytosine + H2O → NH3 + uracil  (cytosol)
   Genes: Pc16g10090

930. 2-hydroxyphenylacetate:CoA ligase (r0808)
   2-hydroxyphenylacetate + ATP + CoA → 2-hydroxyphenylacetyl-CoA + AMP + diphosphate  (peroxisome)
   Genes: Pc21g22010 or Pc22g14900 or Pc22g20270 or Pc13g12270

931. acyl-CoA:6-APA acyltransferase (r0801)
   2-hydroxyphenylacetyl-CoA + H2O + isopenicillin N → 2-hydroxybenzylpenicillin + L-2-aminoadipate + CoA  (peroxisome)
   Genes: Pc21g21370

932. 4-hydroxyphenoxyacetate:CoA ligase (r0807)
   4-hydroxyphenoxyacetate + ATP + CoA → 4-hydroxyphenoxyacetyl-CoA + AMP + diphosphate  (peroxisome)
   Genes: Pc21g22010 or Pc22g14900

933. acyl-CoA:6-APA acyltransferase (r0818)
   4-hydroxyphenoxyacetyl-CoA + H2O + isopenicillin N → 4-hydroxyphenoxymethylpenicillin + L-2-aminoadipate + CoA  (peroxisome)
   Genes: Pc21g21370

934. isopenicillin N amidohydrolase (r0803)
   H2O + isopenicillin N → 6-aminopenicillanate + L-2-aminoadipate  (peroxisome)
   Genes: Pc21g21370

935. spontaneous conversion (r0811)
   6-aminopenicillanate + CO2 → 8-hydroxypenillic acid  (peroxisome)

936. acyl-CoA:6-APA acyltransferase (r0815)
   6-aminopenicillanate + phenylacetyl-CoA → CoA + benzylpenicillin  (peroxisome)
   Genes: Pc21g21370

937. penicillin amidase (r0804)
   H2O + benzylpenicillin → 6-aminopenicillanate + phenylacetate  (peroxisome)
   Genes: Pc21g21370

938. phenylacetate:CoA ligase (r0747)
   ATP + CoA + phenylacetate → AMP + phenylacetyl-CoA + diphosphate  (peroxisome)
   Genes: Pc21g22010 or Pc22g14900 or Pc22g20270 or Pc13g12270

939. acyl-CoA:isopenicillin N N-acyltransferase (r0813)
   H2O + isopenicillin N + phenylacetyl-CoA → L-2-aminoadipate + CoA + benzylpenicillin  (peroxisome)
   Genes: Pc21g21370

940. acyl-CoA:6-APA acyltransferase (r0802)
   hexanoyl-CoA + H2O + isopenicillin N → L-2-aminoadipate + CoA + hexanoylpenicillin  (peroxisome)
   Genes: Pc21g21370

941. agmatine amidinohydrolase (r0573)
   agmatine + H2O → putrescine + urea  (cytosol)
   Genes: Pc16g13170 or Pc22g09020

942. urea:carbon-dioxide ligase (ADP-forming) (r0562)
   ATP + CO2 + H2O + urea → ADP + phosphate + urea-1-carboxylate  (cytosol)
   Genes: Pc20g09590

943. urea-1-carboxylate amidohydrolase (r0563)
   H2O + urea-1-carboxylate → 2 CO2 + 2 NH3  (cytosol)
   Genes: Pc20g09590

944. urea amidohydrolase (r1160)
   H2O + urea → CO2 + 2 NH3  (cytosol)
   Genes: Pc20g12790 or Pc16g09230

945. L-arginine amidinohydrolase (r0572)
   L-arginine + H2O → L-ornithine + urea  (cytosol)
   Genes: Pc13g09710

946. L-ornithine carboxy-lyase (putrescine-forming) (r0585)
   L-ornithine → CO2 + putrescine  (cytosol)
   Genes: Pc13g07510 or Pc21g18390

947. proline dehydrogenase (r0575)
   FAD + L-proline → FADH2 + (S)-1-pyrroline-5-carboxylate  (mitochondria)
   Genes: Pc12g08870

948. L-proline:NADP+ 5-oxidoreductase (r0579)
   NADPH + (S)-1-pyrroline-5-carboxylate → NADP(+) + L-proline  (cytosol)
   Genes: Pc12g13680 or Pc16g08760 or Pc22g23710

949. proline racemase (r0582)
   L-proline → D-proline  (cytosol)
   Genes: Pc13g02220

950. adenylate kinase (r0378)
   ADP + GDP ⇌ AMP + GTP  (mitochondria)
   Genes: Pc13g03220

951. nicotinate D-ribonucleoside:orthophosphate ribosyltransferase (r0371)
   nicotinate + D-ribose 1-phosphate ⇌ nicotinate D-ribonucleoside + phosphate  (cytosol)
   Genes: Pc12g04650